mitochondrial NADPH production (yeast) in Stanieria cyanosphaera
Subsystem of Stanieria-Cyanosphaera (paromita98/RECONSTRUCTION-OF-GENOME-SCALE-METABOLIC-MODEL), a genome-scale metabolic model of Stanieria cyanosphaera. It holds 33 reactions and 10 genes.

- ATP + NAD -> H+ + ADP + NADP in the cytosol. ATP:NAD+ 2'-phosphotransferase (EC 2.7.1.23), encoded by NC_019748_1_163150_164061 or NC_019748_1_3612666_3611755.
- ATP + NADH -> H+ + ADP + NADPH in the cytosol. ATP:NADH 2'-phosphotransferase (EC 2.7.1.86, 2.7.1.96), no gene assigned.
- H2O + NADP + 2,5-Dioxopentanoate <-> 2 H+ + 2-Oxoglutarate + NADPH in the cytosol. 2,5-dioxopentanoate:NADP+ 5-oxidoreductase (EC 1.2.1.26), encoded by NC_019748_1_2866264_2867790.
- H2O + NAD + Acetaldehyde -> 2 H+ + NADH + Acetate in the cytosol. Acetaldehyde:NAD+ oxidoreductase (EC 1.2.1.3, 1.1.1.70), encoded by NC_019748_1_2866264_2867790.
- H2O + NADP + Acetaldehyde -> 2 H+ + NADPH + Acetate in the cytosol. Acetaldehyde:NADP+ oxidoreductase (EC 1.2.1.5), no gene assigned.
- 2 H+ + NADH + beta-Alanine <-> H2O + NAD + 3-Aminopropanal in the cytosol. 3-aminopropanal:NAD+ oxidoreductase (EC 1.2.1.3, 1.1.1.70), encoded by NC_019748_1_2866264_2867790.
- H2O + NAD + D-Glyceraldehyde -> 2 H+ + NADH + Glycerate in the cytosol. D-Glyceraldehyde:NAD+ oxidoreductase (EC 1.2.1.3, 1.1.1.70), encoded by NC_019748_1_2866264_2867790.
- H2O + NADP + 4-Aminobutanal -> 2 H+ + NADPH + GABA in the cytosol. 4-Aminobutyraldehyde:NAD+ oxidoreductase (EC 1.2.1.3, 1.1.1.70), encoded by NC_019748_1_2866264_2867790.
- H2O + NAD + 4-Aminobutanal -> 2 H+ + NADH + GABA in the cytosol. 4-aminobutanal:NAD+ 1-oxidoreductase (EC 1.2.1.3, 1.1.1.70), encoded by NC_019748_1_2866264_2867790.
- H2O + NAD + Indoleacetaldehyde <-> 2 H+ + NADH + Indoleacetate in the cytosol. Indole-3-acetaldehyde:NAD+ oxidoreductase (EC 1.2.1.3, 1.1.1.70), encoded by NC_019748_1_2866264_2867790.
- H2O + NAD + 2-Propyn-1-al <-> 2 H+ + NADH + Propynoate in the cytosol. 2-Propyn-1-al:NAD+ oxidoreductase (EC 1.2.1.3, 1.1.1.70), encoded by NC_019748_1_2866264_2867790.
- 2 H2O + NAD + Glucurone -> 3 H+ + NADH + D-Glucarate in the cytosol. D-Glucuronolactone:NAD+ oxidoreductase (EC 1.2.1.3, 1.1.1.70), encoded by NC_019748_1_2866264_2867790.
- H2O + NAD + 4-Trimethylammoniobutanal <-> 2 H+ + NADH + gamma-butyrobetaine in the cytosol. 4-Trimethylammoniobutanal:NAD+ 1-oxidoreductase (EC 1.2.1.47), encoded by NC_019748_1_2866264_2867790.
- H2O + NAD + Protocatechuatealdehyde <-> 2 H+ + NADH + Homoprotocatechuate in the cytosol. 3,4-Dihydroxyphenylacetaldehyde:NAD+ oxidoreductase (EC 1.2.1.3, 1.1.1.70), encoded by NC_019748_1_2866264_2867790.
- H2O + NAD + 3-Oxo-2-methylpropanoate <-> 2 H+ + NADH + Methylmalonate in the cytosol. (S)-Methylmalonate semialdehyde:NAD+ oxidoreductase (EC 1.2.1.3, 1.1.1.70), encoded by NC_019748_1_2866264_2867790.
- H2O + NAD + Imidazole acetaldehyde <-> 2 H+ + NADH + 4-Imidazoleacetate in the cytosol. Imidazole acetaldehyde:NAD+ oxidoreductase (EC 1.2.1.3, 1.1.1.70), encoded by NC_019748_1_2866264_2867790.
- H2O + NAD + 3alpha,7alpha-Dihydroxy-5beta-cholestan-26-al <-> 2 H+ + NADH + 3alpha,7alpha-Dihydroxy-5beta-cholestanate in the cytosol. 3alpha,7alpha-Dihydroxy-5beta-cholestan-26-al:NAD+ oxidoreductase (EC 1.2.1.3, 1.1.1.70), encoded by NC_019748_1_2866264_2867790.
- H2O + NAD + 3,4-Dihydroxymandelaldehyde <-> 2 H+ + NADH + Dihydroxymandelic acid in the cytosol. 3,4-Dihydroxymandelaldehyde:NAD+ oxidoreductase (EC 1.2.1.3, 1.1.1.70), encoded by NC_019748_1_2866264_2867790.
- H2O + NAD + 3-Methoxy-4-hydroxyphenylglycolaldehyde <-> 2 H+ + NADH + Vanillylmandelic acid in the cytosol. 3-Methoxy-4-hydroxyphenylglycolaldehyde:NAD+ oxidoreductase (EC 1.2.1.3, 1.1.1.70), encoded by NC_019748_1_2866264_2867790.
- H2O + NAD + 5-Hydroxyindoleacetaldehyde <-> 2 H+ + NADH + 5-Hydroxyindoleacetate in the cytosol. 5-Hydroxyindoleacetaldehyde:NAD+ oxidoreductase (EC 1.2.1.3, 1.1.1.70), encoded by NC_019748_1_2866264_2867790.
- H2O + NAD + N4-Acetylaminobutanal <-> 2 H+ + NADH + 4-Acetamidobutanoate in the cytosol. N4-Acetylaminobutanal:NAD+ oxidoreductase (EC 1.2.1.3, 1.1.1.70), encoded by NC_019748_1_2866264_2867790.
- H2O + NADP + 6-Oxohexanoate <-> 2 H+ + NADPH + Adipate in the cytosol. 6-Oxohexanoate:NADP oxidoreductase (EC 1.2.1.63), no gene assigned.
- H2O + NAD + 2-Chloroethanal <-> 2 H+ + NADH + Chloroacetic acid in the cytosol. Chloroacetaldehyde:NAD+ oxidoreductase (EC 1.2.1.3, 1.1.1.70), encoded by NC_019748_1_2866264_2867790.
- H2O + NAD + Perillaldehyde <-> 2 H+ + NADH + Perillic acid in the cytosol. Aldehyde:NAD+ oxidoreductase (EC 1.2.1.3, 1.1.1.70), encoded by NC_019748_1_2866264_2867790.
- H+ + NADH + Q -> NAD + QH2 in the cytosol. NADH:ubiquinone oxidoreductase (EC 1.6.5.9), encoded by NC_019748_1_1359953_1361935 and (NC_019748_1_2113898_2115049 or NC_019748_1_3245483_3243987 or NC_019748_1_378154_379506 or NC_019748_1_3796921_3798063 or NC_019748_1_4740778_4739333) and NC_019748_1_965586_964648.
- H2O + NAD + octanal <-> 2 H+ + NADH + octanoate in the cytosol. 1-octanal dehydrogenase (NAD+) (EC 1.2.1.3, 1.1.1.70), encoded by NC_019748_1_2866264_2867790.
- H2O + NAD + 1-Octanal <-> 2 H+ + NADH + octanoate in the cytosol. fatty aldehyde dehydrogenase (EC 1.2.1.3, 1.1.1.70), encoded by NC_019748_1_2866264_2867790.
- NAD + GTP -> H+ + NADP + GDP in the cytosol. NAD kinase (GTP) (EC 2.7.1.23), encoded by NC_019748_1_163150_164061 or NC_019748_1_3612666_3611755.
- NAD + dATP -> H+ + NADP + dADP in the cytosol. NAD kinase (dATP) (EC 2.7.1.23), encoded by NC_019748_1_163150_164061 or NC_019748_1_3612666_3611755.
- NAD + dGTP -> H+ + NADP + dGDP in the cytosol. NAD kinase (dGTP) (EC 2.7.1.23), encoded by NC_019748_1_163150_164061 or NC_019748_1_3612666_3611755.
- NAD + dCTP -> H+ + NADP + dCDP in the cytosol. NAD kinase (dCTP) (EC 2.7.1.23), encoded by NC_019748_1_163150_164061 or NC_019748_1_3612666_3611755.
- NAD + TTP -> H+ + NADP + dTDP in the cytosol. NAD kinase (dTTP) (EC 2.7.1.23), encoded by NC_019748_1_163150_164061 or NC_019748_1_3612666_3611755.
- H2O + NAD + 3-Butyn-1-al <-> 2 H+ + NADH + 3-Butynoate in the cytosol. 3-Butyn-1-al:NAD+ oxidoreductase (EC 1.2.1.3, 1.1.1.70), encoded by NC_019748_1_2866264_2867790.